Cardiolipin Biosynthesis CL(20:2(11Z,14Z)/20:2(11Z,14Z)/18:2(9Z,12Z)/18:1(9Z)) (SMP0246682)

Organism: Homo sapiens
Category: Metabolite Pathway / Metabolic

Summary
Cardiolipin (CL) is an important component of the inner mitochondrial membrane where it constitutes about 20% of the total lipid composition. It is essential for the optimal function of numerous enzymes that are involved in mitochondrial energy metabolism (Wikipedia). Cardiolipin biosynthesis occurs mainly in the mitochondria, but there also exists an alternative synthesis route for CDP-diacylglycerol that takes place in the endoplasmic reticulum. This second route may supplement this pathway. All membrane-localized enzymes are coloured dark green in the image. First, dihydroxyacetone phosphate (or glycerone phosphate) from glycolysis is used by the cytosolic enzyme glycerol-3-phosphate dehydrogenase [NAD(+)] to synthesize sn-glycerol 3-phosphate. Second, the mitochondrial outer membrane enzyme glycerol-3-phosphate acyltransferase esterifies an acyl-group to the sn-1 position of sn-glycerol 3-phosphate to form 1-acyl-sn-glycerol 3-phosphate (lysophosphatidic acid or LPA). Third, the enzyme 1-acyl-sn-glycerol-3-phosphate acyltransferase converts LPA into phosphatidic acid (PA or 1,2-diacyl-sn-glycerol 3-phosphate) by esterifying an acyl-group to the sn-2 position of the glycerol backbone. PA is then transferred to the inner mitochondrial membrane to continue cardiolipin synthesis. Fourth, magnesium-dependent phosphatidate cytidylyltransferase catalyzes the conversion of PA into CDP-diacylglycerol. Fifth, CDP-diacylglycerol--glycerol-3-phosphate 3-phosphatidyltransferase synthesizes phosphatidylglycerophosphate (PGP). Sixth, phosphatidylglycerophosphatase and protein-tyrosine phosphatase dephosphorylates PGP to form phosphatidylglycerol (PG). Last, cardiolipin synthase catalyzes the synthesis of cardiolipin by transferring a phosphatidyl group from a second CDP-diacylglycerol to PG. It requires a divalent metal cation cofactor.

Reactions among these elements
1. Dihydroxyacetone phosphate + NADH => Glycerol 3-phosphate + NAD; catalysed by Glycerol-3-phosphate dehydrogenase [NAD(+)], cytoplasmic (GPD1)
2. Eicosadienoyl-CoA + Glycerol 3-phosphate => Coenzyme A + LysoPA(20:2(11Z,14Z)/0:0); catalysed by Glycerol-3-phosphate acyltransferase (GPAM)
3. LysoPA(20:2(11Z,14Z)/0:0) + Eicosadienoyl-CoA => Coenzyme A + PA(20:2(11Z,14Z)/20:2(11Z,14Z)); catalysed by 1-Acyl-sn-glycerol-3-phosphate acyltransferase epsilon

Proteins
Glycerol-3-phosphate dehydrogenase [NAD(+)], cytoplasmic (GPD1, P21695); 1-Acyl-sn-glycerol-3-phosphate acyltransferase epsilon (AGPAT5, Q9NUQ2); Phosphatidate cytidylyltransferase 2 (CDS2, O95674); CDP-diacylglycerol--glycerol-3-phosphate 3-phosphatidyltransferase, mitochondrial (PGS1, Q32NB8); Phosphatidylglycerophosphatase and protein-tyrosine phosphatase 1 (PTPMT1, Q8WUK0); Cardiolipin synthase (CRLS1, Q9UJA2); Glycerol-3-phosphate acyltransferase

Genes in the diagram
GPAM

Metabolites
CDP-DG(18:2(9Z,12Z)/18:1(9Z)); Coenzyme A; Cytidine monophosphate; Cytidine triphosphate; Dihydroxyacetone phosphate; Eicosadienoyl-CoA; Glycerol 3-phosphate; Hydrogen Ion; LysoPA(20:2(11Z,14Z)/0:0); NAD; NADH; PA(20:2(11Z,14Z)/20:2(11Z,14Z)); PG(16:0/16:0); Phosphate; Pyrophosphate; Water

References
PMID 16678169, PMID 21173190, PMID 22409430, PMID 16460752, PMID 24549054, PMID 7772607, PMID 14702039, PMID 17974005